Mannan Metabolism in Ruminococcus bicirculans 80 3
Subsystem of EMBL GEMs Ruminococcus bicirculans 80 3, a genome-scale metabolic model of Ruminococcus bicirculans 80 3. It holds 9 reactions and 3 genes.
The model file names no subsystems; reactions are grouped by the subsystem or pathway that their identifiers have in BiGG, VMH, KEGG or MetaCyc, so a group may be only a fragment of its pathway.

1. Hydrolysis of galactomannan (extracellular)
   149 H2O + Galactomannan (n=600 repeat units mannose, alpha-1,4 man) => 150 Galactomannan(n=4 repeat units mannose, alpha-1,4 man)  (extracellular space)
   Genes: WP_081855941.1

2. Hydrolysis of galactomannan (extracellular)
   99 H2O + Galactomannan (n=600 repeat units mannose, alpha-1,4 man) => 100 Galactomannan(n=6 repeat units mannose, alpha-1,4 man)  (extracellular space)
   Genes: WP_081855941.1

3. Hydrolysis of galactomannan (extracellular)
   124 H2O + Galactomannan (n=600 repeat units mannose, alpha-1,4 man) => 75 Galactomannan(n=4 repeat units mannose, alpha-1,4 man) + 50 Galactomannan(n=6 repeat units mannose, alpha-1,4 man)  (extracellular space)
   Genes: WP_081855941.1

4. Hydrolysis of glucomannan (extracellular)
   149 H2O + Glucomannan (n=600 repeat units, glc beta-1,4 man) => 150 Glucomannan (n=4 repeat units, glc beta-1,4 man)  (extracellular space)
   Genes: WP_038672645.1 and WP_081855941.1

5. Hydrolysis of glucomannan (extracellular)
   99 H2O + Glucomannan (n=600 repeat units, glc beta-1,4 man) => 100 Glucomannan (n=6 repeat units, glc beta-1,4 man)  (extracellular space)
   Genes: WP_038672645.1 and WP_081855941.1

6. Hydrolysis of glucomannan (extracellular)
   124 H2O + Glucomannan (n=600 repeat units, glc beta-1,4 man) => 75 Glucomannan (n=4 repeat units, glc beta-1,4 man) + 50 Glucomannan (n=6 repeat units, glc beta-1,4 man)  (extracellular space)
   Genes: WP_038672645.1 and WP_081855941.1

7. Mannase
   H2O + Mannotetraose => D-Mannose + Mannotriose (beta-1,4)  (cytosol)
   Genes: WP_038671092.1

8. Mannase
   H2O + Mannotriose (beta-1,4) => D-Mannose + Mannobiose (beta-1,4)  (cytosol)
   Genes: WP_038671092.1

9. Mannase
   H2O + Mannobiose (beta-1,4) => 2 D-Mannose  (cytosol)
   Genes: WP_038671092.1